Phenylalanine metabolism in Homo sapiens
Subsystem of ecModel (SysBioChalmers/EnzymeConstrained_humanModels), a genome-scale metabolic model of Homo sapiens. It holds 4 reactions and 3 genes.
The model file names no subsystems; reactions are grouped by the subsystem or pathway that their identifiers have in BiGG, VMH, KEGG or MetaCyc, so a group may be only a fragment of its pathway.

1. Phenylalanine Transaminase, Mitochondrial (arm)
   AKG + phenylalanine -> pmet_PHETA1m  (mitochondria)
   Genes: GOT2 or TAT

2. Phenylalanine Transaminase, Mitochondrial (reversible) (arm)
   glutamate + phenylpyruvate -> pmet_PHETA1m_REV  (mitochondria)
   Genes: GOT2 or TAT

3. Glycine-N-Acetyltransferase (No1)
   glycine [mitochondria] + phenylacetyl-CoA [mitochondria] + 8.68056e-05 prot_Q6IB77 [extracellular] -> CoA [mitochondria] + H+ [mitochondria] + Phenylacetylglycine [mitochondria]
   Genes: GLYAT

4. Glycine-N-Acetyltransferase (reversible) (No1)
   CoA [mitochondria] + H+ [mitochondria] + Phenylacetylglycine [mitochondria] + 2.14114e-05 prot_Q6IB77 [extracellular] -> glycine [mitochondria] + phenylacetyl-CoA [mitochondria]
   Genes: GLYAT

Genes: GOT2, TAT, GLYAT